Microcystis_aeruginosa_PCC_9806_net_KBase_model (jackmeersman/ComputationalBiologyResearch): Pyruvate metabolism
Organism: Microcystis aeruginosa PCC 9806
7 reactions and 9 genes.
The model file names no subsystems; reactions are grouped by the subsystem or pathway that their identifiers have in BiGG, VMH, KEGG or MetaCyc, so a group may be only a fragment of its pathway.

1. phosphate oxaloacetate carboxy lyase adding phosphatephosphoenolpyruvate forming (rxn00251_c0), EC 4.1.1.31
   Phosphate + Oxaloacetate + H+ <-> H2O + CO2 + Phosphoenolpyruvate  (cytosol_0)
   Genes: kb|g.24953.CDS.3101

2. (S)-Lactate:ferricytochrome-c 2-oxidoreductase (rxn00145_c0), EC 1.1.2.3
   2 Cytochrome c3+ + L-Lactate <-> Pyruvate + 2 H+ + 2 Cytochrome c2+  (cytosol_0)
   Genes: kb|g.24953.CDS.2936

3. ATP:pyruvate,water phosphotransferase (rxn00147_c0), EC 2.7.9.2
   H2O + ATP + Pyruvate -> Phosphate + AMP + Phosphoenolpyruvate + 3 H+  (cytosol_0)
   Genes: kb|g.24953.CDS.3365 or kb|g.24953.CDS.2563

4. (S)-Malate:NADP+ oxidoreductase(oxaloacetate-decarboxylating) (rxn00161_c0), EC 1.1.1.40
   NADP + L-Malate -> NADPH + CO2 + Pyruvate  (cytosol_0)
   Genes: kb|g.24953.CDS.862

5. S lactate acetaldehyde lyase formate forming (rxn00542_c0), EC 4.1.2.36
   L-Lactate <-> Formate + Acetaldehyde  (cytosol_0)
   Genes: kb|g.24953.CDS.2520

6. S Lactoylglutathione hydrolase (rxn01274_c0), EC 3.1.2.6
   H2O + (R)-S-Lactoylglutathione -> GSH + H+ + D-Lactate  (cytosol_0)
   Genes: kb|g.24953.CDS.3809 or kb|g.24953.CDS.3635

7. S Lactoylglutathione methylglyoxal lyase isomerizing (rxn01834_c0), EC 4.4.1.5
   (R)-S-Lactoylglutathione <-> GSH + 2-Oxopropanal  (cytosol_0)
   Genes: kb|g.24953.CDS.1850

Genes: kb|g.24953.CDS.3365, kb|g.24953.CDS.2563, kb|g.24953.CDS.3101, kb|g.24953.CDS.2936, kb|g.24953.CDS.862, kb|g.24953.CDS.2520, kb|g.24953.CDS.3809, kb|g.24953.CDS.3635, kb|g.24953.CDS.1850